# Taurine and hypotaurine metabolism - Mycoplasma putrefaciens Mput9231
KEGG pathway mput00430
Organism: Mycoplasma putrefaciens Mput9231 (Prokaryotes > Bacteria > Mycoplasmatota > Mycoplasma)
Genes are placed on KEGG's reference pathway by orthology. The organism may not use every step.
Only part of this genome's gene assignments is listed here.
Class: Metabolism > Metabolism of other amino acids

[Phosphate acetyltransferase-acetate kinase pathway, acetyl-CoA => acetate (module M00579, complete in this genome)]
Step 1: Acetyl-CoA <=> Acetyl phosphate. Acetyl-CoA + Orthophosphate <=> CoA + Acetyl phosphate (R00230, EC 2.3.1.8). Catalysed by phosphate acetyltransferase: pta (MPUT9231_1660).
Step 2: Acetyl phosphate <=> Acetate. ATP + Acetate <=> ADP + Acetyl phosphate (R00315, EC 2.7.2.1). Catalysed by acetate kinase: ackA (MPUT9231_1670).

[Further reactions]
L-Alanine <=> Pyruvate. L-Alanine + NAD+ + H2O <=> Pyruvate + Ammonia + NADH + H+ (R00396, EC 1.4.1.1). Catalysed by alanine dehydrogenase: ald (MPUT9231_1960).

[Modules complete in this genome]
Phosphate acetyltransferase-acetate kinase pathway, acetyl-CoA => acetate (M00579)
